Beta oxidation of unsaturated fatty acids (n-9) (peroxisomal) in Homo sapiens
Subsystem of blankName (saracardoso/Metabolic_Models), a genome-scale metabolic model of Homo sapiens. It holds 38 reactions and 9 genes.

- hexacosenoyl-CoA + O2 => H2O2 + trans,cis-2,17-hexacosadienoyl-CoA in the peroxisome. MAR03326 (EC 1.3.3.6), encoded by ACOX3 or ACOX1.
- H2O + trans,cis-2,17-hexacosadienoyl-CoA => 3(S)-hydroxy-hexacosenoyl-CoA in the peroxisome. MAR03327 (EC 4.2.1.17), encoded by HADHA and EHHADH and ECI1 and ECI2.
- 3(S)-hydroxy-hexacosenoyl-CoA + NAD+ => 3-oxo-hexacosenoyl-CoA + H+ + NADH in the peroxisome. MAR03328 (EC 1.1.1.35, 1.1.1.211), encoded by ACAA1 and EHHADH and HSD17B4.
- 3-oxo-hexacosenoyl-CoA + CoA => (15Z)-tetracosenoyl-CoA + acetyl-CoA in the peroxisome. MAR03329 (EC 2.3.1.16), encoded by ACAA1 and MYO5B.
- (15Z)-tetracosenoyl-CoA + O2 => H2O2 + trans,cis-2,15-tetracosadienoyl-CoA in the peroxisome. MAR03330 (EC 1.3.3.6), encoded by ACOX3 or ACOX1.
- H2O + trans,cis-2,15-tetracosadienoyl-CoA => 3(S)-hydroxy-cis-15-tetracosaenoyl-CoA in the peroxisome. MAR03331 (EC 4.2.1.17), encoded by HADHA and EHHADH and ECI1 and ECI2.
- 3(S)-hydroxy-cis-15-tetracosaenoyl-CoA + NAD+ => 3-oxo-cis-15-tetracosaenoyl-CoA + H+ + NADH in the peroxisome. MAR03332 (EC 1.1.1.35, 1.1.1.211), encoded by ACAA1 and EHHADH and HSD17B4.
- 3-oxo-cis-15-tetracosaenoyl-CoA + CoA => (13Z)-docosenoyl-CoA + acetyl-CoA in the peroxisome. MAR03333 (EC 2.3.1.16), encoded by ACAA1 and MYO5B.
- (13Z)-docosenoyl-CoA + O2 => H2O2 + trans,cis-2,13-docosadienoyl-CoA in the peroxisome. MAR03334 (EC 1.3.3.6), encoded by ACOX3 or ACOX1.
- H2O + trans,cis-2,13-docosadienoyl-CoA => 3(S)-hydroxy-13-cis-docosenoyl-CoA in the peroxisome. MAR03335 (EC 4.2.1.17), encoded by HADHA and EHHADH and ECI1 and ECI2.
- 3(S)-hydroxy-13-cis-docosenoyl-CoA + NAD+ => 3-oxo-13cis-docosenoyl-CoA + H+ + NADH in the peroxisome. MAR03336 (EC 1.1.1.35, 1.1.1.211), encoded by ACAA1 and EHHADH and HSD17B4.
- 3-oxo-13cis-docosenoyl-CoA + CoA => (11Z)-eicosenoyl-CoA + acetyl-CoA in the peroxisome. MAR03337 (EC 2.3.1.16), encoded by ACAA1 and MYO5B.
- (11Z)-eicosenoyl-CoA + O2 => H2O2 + trans,cis-2,11-eicosadienoyl-CoA in the peroxisome. MAR03338 (EC 1.3.3.6), encoded by ACOX3 or ACOX1.
- H2O + trans,cis-2,11-eicosadienoyl-CoA => 3(S)-hydroxy-11-cis-eicosenoyl-CoA in the peroxisome. MAR03339 (EC 4.2.1.17), encoded by HADHA and EHHADH and ECI1 and ECI2.
- 3(S)-hydroxy-11-cis-eicosenoyl-CoA + NAD+ => 3-oxo-11-cis-eicosenoyl-CoA + H+ + NADH in the peroxisome. MAR03340 (EC 1.1.1.35, 1.1.1.211), encoded by ACAA1 and EHHADH and HSD17B4.
- 3-oxo-11-cis-eicosenoyl-CoA + CoA => acetyl-CoA + oleoyl-CoA in the peroxisome. MAR03341 (EC 2.3.1.16), encoded by ACAA1 and MYO5B.
- O2 + oleoyl-CoA => H2O2 + trans,cis-octadeca-2,9-dienoyl-CoA in the peroxisome. MAR03342 (EC 1.3.3.6), encoded by ACOX3 or ACOX1.
- H2O + trans,cis-octadeca-2,9-dienoyl-CoA => (S)-3-hydroxyoleyleoyl-CoA in the peroxisome. MAR03343 (EC 4.2.1.17), encoded by HADHA and EHHADH and ECI1 and ECI2.
- (S)-3-hydroxyoleyleoyl-CoA + NAD+ => 3-oxooleoyl-CoA + H+ + NADH in the peroxisome. MAR03344 (EC 1.1.1.35, 1.1.1.211), encoded by ACAA1 and EHHADH and HSD17B4.
- 3-oxooleoyl-CoA + CoA => 7-hexadecenoyl-CoA + acetyl-CoA in the peroxisome. MAR03345 (EC 2.3.1.16), encoded by ACAA1 and MYO5B.
- 7-hexadecenoyl-CoA + O2 => H2O2 + trans,cis-hexadeca-2,7-dienoyl-CoA in the peroxisome. MAR03346 (EC 1.3.3.6), encoded by ACOX3 or ACOX1. PMID 1047780, 8973539, 11135616.
- H2O + trans,cis-hexadeca-2,7-dienoyl-CoA => (S)-3-hydroxy-7-hexadecenoyl-CoA in the peroxisome. MAR03347 (EC 4.2.1.17), encoded by HADHA and EHHADH and ECI1 and ECI2. PMID 9920399, 10407780, 9568246, 7923814.
- (S)-3-hydroxy-7-hexadecenoyl-CoA + NAD+ => 3-oxo-7-hexadecenoyl-CoA + H+ + NADH in the peroxisome. MAR03348 (EC 1.1.1.35, 1.1.1.211), encoded by ACAA1 and EHHADH and HSD17B4. PMID 7923814, 8319713, 11427448, 9920399.
- 3-oxo-7-hexadecenoyl-CoA + CoA => 5-tetradecenoyl-CoA + acetyl-CoA in the peroxisome. MAR03349 (EC 2.3.1.16), encoded by ACAA1 and MYO5B. PMID 7923814, 9920399, 9568246.
- 5-tetradecenoyl-CoA + O2 => H2O2 + trans,cis-myristo-2,5-dienoyl-CoA in the peroxisome. MAR03350 (EC 1.3.3.6), encoded by ACOX3 or ACOX1. PMID 1047780, 8973539, 11135616.
- H2O + trans,cis-myristo-2,5-dienoyl-CoA => cis-(3S)-hydroxytetradec-5-enoyl-CoA in the peroxisome. MAR03351 (EC 4.2.1.17), encoded by HADHA and EHHADH and ECI1 and ECI2. PMID 9568246, 7923814, 9920399, 10407780.
- cis-(3S)-hydroxytetradec-5-enoyl-CoA + NAD+ => 3-oxomyrist-5-enoyl-CoA + H+ + NADH in the peroxisome. MAR03352 (EC 1.1.1.35, 1.1.1.211), encoded by ACAA1 and EHHADH and HSD17B4. PMID 8319713, 11427448, 9920399, 7923814.
- 3-oxomyrist-5-enoyl-CoA + CoA => (3Z)-dodecenoyl-CoA + acetyl-CoA in the peroxisome. MAR03353 (EC 2.3.1.16), encoded by ACAA1 and MYO5B. PMID 9920399, 9568246, 7923814.
- (2E)-dodecenoyl-CoA <=> (3Z)-dodecenoyl-CoA in the peroxisome. MAR03355 (EC 5.3.3.8), encoded by HADHA and EHHADH and ECI1 and ECI2. PMID 8486162. Rhea 23719, 23716; KEGG R04100; MetaNetX MNXR97183.
- O2 + palmitoleoyl-CoA => H2O2 + trans,cis-hexadeca-2,9-dienoyl-CoA in the peroxisome. MAR03364 (EC 1.3.3.6), encoded by ACOX3 or ACOX1. PMID 1047780, 8973539, 11135616.
- H2O + trans,cis-hexadeca-2,9-dienoyl-CoA => (S)-3-hydroxypalmitoleoyl-CoA in the peroxisome. MAR03365 (EC 4.2.1.17), encoded by HADHA and EHHADH and ECI1 and ECI2. PMID 9920399, 10407780, 9568246, 7923814.
- (S)-3-hydroxypalmitoleoyl-CoA + NAD+ => 3-oxopalmitoleoyl-CoA + H+ + NADH in the peroxisome. MAR03367 (EC 1.1.1.35, 1.1.1.211), encoded by ACAA1 and EHHADH and HSD17B4. PMID 7923814, 8319713, 11427448, 9920399.
- 3-oxopalmitoleoyl-CoA + CoA => (7Z)-tetradecenoyl-CoA + acetyl-CoA in the peroxisome. MAR03368 (EC 2.3.1.16), encoded by ACAA1 and MYO5B. PMID 7923814, 9920399, 9568246.
- (7Z)-tetradecenoyl-CoA + O2 => H2O2 + trans,cis-myristo-2,7-dienoyl-CoA in the peroxisome. MAR03369 (EC 1.3.3.6), encoded by ACOX3 or ACOX1. PMID 1047780, 8973539, 11135616.
- H2O + trans,cis-myristo-2,7-dienoyl-CoA => cis-(3S)-hydroxytetradec-7-enoyl-CoA in the peroxisome. MAR03370 (EC 4.2.1.17), encoded by HADHA and EHHADH and ECI1 and ECI2. PMID 9568246, 7923814, 9920399, 10407780.
- cis-(3S)-hydroxytetradec-7-enoyl-CoA + NAD+ => 3-oxomyrist-7-enoyl-CoA + H+ + NADH in the peroxisome. MAR03372 (EC 1.1.1.35, 1.1.1.211), encoded by ACAA1 and EHHADH and HSD17B4. PMID 8319713, 11427448, 9920399, 7923814.
- 3-oxomyrist-7-enoyl-CoA + CoA => (5Z)-dodecenoyl-CoA + acetyl-CoA in the peroxisome. MAR03373 (EC 2.3.1.16), encoded by ACAA1 and MYO5B. PMID 9920399, 9568246, 7923814.
- (2E)-dodecenoyl-CoA <=> (5Z)-dodecenoyl-CoA in the peroxisome. MAR03375 (EC 5.3.3.8), encoded by HADHA and EHHADH and ECI1 and ECI2.